One subsystem of Lactobacillus sp. UMNPBX10 (Tjmoutinho/Lactobacillus), a genome-scale metabolic model of Lactobacillus sp. UMNPBX10: 7 reactions and 7 genes.
The model file names no subsystems; reactions are grouped by the subsystem or pathway that their identifiers have in BiGG, VMH, KEGG or MetaCyc, so a group may be only a fragment of its pathway.

reaction | equation | compartment | EC | gene rule | PMID
ATP:thiamine diphosphotransferase | ATP + Thiamin <=> AMP + TPP + H+ | cytosol | 2.7.6.2 | 2042037_._3_._peg_._2067 | -
ATP:thiamin-phosphate phosphotransferase | ATP + H+ + Thiamine phosphate <=> ADP + TPP | cytosol | 2.7.4.16 | 2042037_._3_._peg_._1364 | -
Thiamin hydrolase | H2O + Thiamin => H+ + Toxopyrimidine + 4-Methyl-5--2-hydroxyethyl-thiazole | cytosol | 3.5.99.2 | 2042037_._3_._peg_._792 | -
ATP:4-amino-5-hydroxymethyl-2-methylpyrimidine 5-phosphotransferase | ATP + Toxopyrimidine <=> ADP + H+ + 4-Amino-5-phosphomethyl-2-methylpyrimidine | cytosol | 2.7.1.49 | 2042037_._3_._peg_._1173 or 2042037_._3_._peg_._22 | -
ATP:4-amino-2-methyl-5-phosphomethylpyrimidine phosphotransferase | ATP + H+ + 4-Amino-5-phosphomethyl-2-methylpyrimidine <=> ADP + 4-Amino-2-methyl-5-diphosphomethylpyrimidine | cytosol | 2.7.4.7 | 2042037_._3_._peg_._1173 or 2042037_._3_._peg_._22 | -
2-methyl-4-amino-5-hydroxymethylpyrimidine-diphosphate:4-methyl-5-(2-phosphoethyl)-thiazole 2-methyl-4-aminopyridine-5-methenyltransferase | 4-Methyl-5--2-phosphoethyl-thiazole + 4-Amino-2-methyl-5-diphosphomethylpyrimidine <=> PPi + Thiamine phosphate | cytosol | 2.5.1.3 | 2042037_._3_._peg_._21 | -
1-Deoxy-D-xylulose-5-phosphate pyruvate-lyase (carboxylating) | Pyruvate + H+ + Glyceraldehyde3-phosphate => CO2 + 1-deoxy-D-xylulose5-phosphate | cytosol | 2.2.1.7 | 2042037_._3_._peg_._1346 | -

Genes: 2042037_._3_._peg_._21, 2042037_._3_._peg_._1173, 2042037_._3_._peg_._22, 2042037_._3_._peg_._2067, 2042037_._3_._peg_._792, 2042037_._3_._peg_._1346, 2042037_._3_._peg_._1364

Subsystem: Thiamine metabolism